Folate metabolism in Lactobacillus pentosus KCA1
Subsystem of AGORA 1.03 Lactobacillus pentosus KCA1, a genome-scale metabolic model of Lactobacillus pentosus KCA1. It holds 28 reactions and 25 genes.

1. 4-amino-4-deoxychorismate synthase (ADCS), EC 2.6.1.85
   chorismate + L-glutamine → 4-amino-4-deoxychorismate + L-glutamate(1-)  (cytosol)
   Genes: g.24585.CDS.1825

2. dihydrofolate synthase (DHFS), EC 6.3.2.12, 6.3.2.17
   ATP + Dihydropteroate + L-glutamate(1-) → ADP + 7,8-Dihydrofolate + proton + hydrogenphosphate  (cytosol)
   Genes: 1136177.4.peg.1829 or 1136177.4.peg.2674

3. dihydrofolate reductase (DHFOR2)
   7,8-Dihydrofolate + Nicotinamide adenine dinucleotide phosphate ⇌ Folate + Nicotinamide adenine dinucleotide phosphate - reduced  (cytosol)
   Genes: g.24585.CDS.1660 or g.24585.CDS.2248 or g.24585.CDS.2393

4. Dihydrofolate Reductase (DHFR), EC 1.5.1.3
   7,8-Dihydrofolate + proton + Nicotinamide adenine dinucleotide phosphate - reduced ⇌ Nicotinamide adenine dinucleotide phosphate + 5,6,7,8-Tetrahydrofolate  (cytosol)
   Genes: 1136177.4.peg.1230 or 1136177.4.peg.2266 or 1136177.4.peg.2291

5. Folylpolyglutamate Synthetase (FPGS)
   ATP + 4 L-glutamate(1-) + 5,6,7,8-Tetrahydrofolate → pentaglutamyl folate (THF) + ADP + 3 Water + proton + hydrogenphosphate  (cytosol)
   Genes: 1136177.4.peg.1829 or 1136177.4.peg.2674

6. TetrahydrofolateL-glutamate gamma-ligase (ADP-forming) (FPGS_tm), EC 6.3.2.17
   ATP + L-glutamate(1-) + 5,6,7,8-Tetrahydrofolate → ADP + proton + hydrogenphosphate + Tetrahydrofolyl-[Glu](2)  (cytosol)
   Genes: (g.24585.CDS.2169 or g.24585.CDS.1866) and (g.24585.CDS.1866 or g.24585.CDS.2169)

7. Formate-Tetrahydrofolate Ligase (FTHFL)
   ATP + Formate + 5,6,7,8-Tetrahydrofolate → 10-Formyltetrahydrofolate + ADP + hydrogenphosphate  (cytosol)
   Genes: g.24585.CDS.1764

8. Folylpolyglutamate Synthetase (10Fthf) (FPGS7)
   10-Formyltetrahydrofolate + ATP + 4 L-glutamate(1-) → 10-formyltetrahydrofolate-[Glu](5) + ADP + 3 Water + proton + hydrogenphosphate  (cytosol)
   Genes: (g.24585.CDS.1866 or g.24585.CDS.2169) and (g.24585.CDS.1866 or g.24585.CDS.2169)

9. Methenyltetrahydrofolate Cyclohydrolase (MTHFC), EC 1.5.1.15, 3.5.4.9
   Water + 5,10-Methenyltetrahydrofolate ⇌ 10-Formyltetrahydrofolate + proton  (cytosol)
   Genes: g.24585.CDS.1764 or (g.24585.CDS.1117 and g.24585.CDS.1117)

10. Glutamate formiminotransferase (EC 2.1.2.5) @ Glutamate formyltransferase (GLUFORT)
   5-Formiminotetrahydrofolate + L-glutamate(1-) ⇌ N-Formimidoyl-L-glutamate + proton + 5,6,7,8-Tetrahydrofolate  (cytosol)
   Genes: g.24585.CDS.1601

11. Glycine Cleavage System (GLYCL), EC 1.4.4.2, 1.8.1.4, 2.1.2.10
   Glycine + Nicotinamide adenine dinucleotide + 5,6,7,8-Tetrahydrofolate → carbon dioxide + 5,10-Methylenetetrahydrofolate + Nicotinamide adenine dinucleotide - reduced + Ammonium  (cytosol)
   Genes: g.24585.CDS.2609

12. methylenetetrahydrofolate reductase NADPH2 (METFR)
   5-Methyltetrahydrofolate + Nicotinamide adenine dinucleotide phosphate ⇌ 2 proton + 5,10-Methylenetetrahydrofolate + Nicotinamide adenine dinucleotide phosphate - reduced  (cytosol)
   Genes: g.24585.CDS.778

13. Methylenetetrahydrofolate Dehydrogenase (NADP) (MTHFD), EC 1.5.1.5
   5,10-Methylenetetrahydrofolate + Nicotinamide adenine dinucleotide phosphate ⇌ 5,10-Methenyltetrahydrofolate + Nicotinamide adenine dinucleotide phosphate - reduced  (cytosol)
   Genes: g.24585.CDS.1117 and g.24585.CDS.1117

14. aminomethyltransferase (FOMETR)
   5-formyltetrahydrofolate(2-) + proton ⇌ Water + 5,10-Methenyltetrahydrofolate  (cytosol)
   Genes: g.24585.CDS.2609

15. 5-Methyltetrahydrofolate:NAD+ Oxidoreductase / Ec:1.5.1.20 (r0792)
   5-Methyltetrahydrofolate + Nicotinamide adenine dinucleotide ⇌ 2 proton + 5,10-Methylenetetrahydrofolate + Nicotinamide adenine dinucleotide - reduced  (cytosol)
   Genes: g.24585.CDS.778

16. Meso-diaminopimelate D-dehydrogenase (DAPMDH)
   meso-2,6-Diaminoheptanedioate + Water + Nicotinamide adenine dinucleotide phosphate ⇌ proton + L-2-Amino-6-oxopimelate + Nicotinamide adenine dinucleotide phosphate - reduced + Ammonium  (cytosol)

17. dihydroneopterin aldolase (DHNPA)
   Dihydroneopterin → 2-Amino-4-hydroxy-6-hydroxymethyl-7,8-dihydropteridine + glycolaldehyde  (cytosol)
   Genes: g.24585.CDS.2281

18. dihydropteroate synthase (DHPS)
   2-Amino-4-hydroxy-6-hydroxymethyl-7,8-dihydropteridine + 4-Aminobenzoate → Dihydropteroate + Water  (cytosol)
   Genes: g.24585.CDS.2910

19. 2-amino-4-hydroxy-6-hydroxymethyldihydropteridine diphosphokinase (HPPK)
   2-Amino-4-hydroxy-6-hydroxymethyl-7,8-dihydropteridine + ATP → 2-Amino-4-hydroxy-6-hydroxymethyl-7,8-dihydropteridine diphosphate + AMP + proton  (cytosol)
   Genes: g.24585.CDS.2378

20. dihydropteroate synthase (FOLD3), EC 2.5.1.15
   2-Amino-4-hydroxy-6-hydroxymethyl-7,8-dihydropteridine diphosphate + 4-Aminobenzoate → Dihydropteroate + Diphosphate  (cytosol)
   Genes: g.24585.CDS.2910

21. dihydroneopterin aldolase (DHNPA2)
   Dihydroneopterin → 6-hydroxymethyl dihydropterin + glycolaldehyde  (cytosol)
   Genes: 1136177.4.peg.2677

22. 6-hydroxymethyl-dihydropterin pyrophosphokinase (HPPK2), EC 2.7.6.3
   6-hydroxymethyl dihydropterin + ATP → 6-hydroxymethyl-dihydropterin pyrophosphate + AMP + proton  (cytosol)
   Genes: 1136177.4.peg.2676

23. dihydropteroate synthase (DHPS2), EC 2.5.1.15
   4-Aminobenzoate + 6-hydroxymethyl-dihydropterin pyrophosphate → Dihydropteroate + Diphosphate  (cytosol)
   Genes: 1136177.4.peg.2672

24. 5-Formethyltetrahydrofolate Cyclo-Ligase (FTHFCL), EC 6.3.3.2
   5-formyltetrahydrofolate(2-) + ATP → ADP + 5,10-Methenyltetrahydrofolate + hydrogenphosphate  (cytosol)
   Genes: g.24585.CDS.994

25. GTP 7, 8-8, 9-Dihydrolase (r0120), EC 3.5.4.16
   GTP + Water → Formamidopyrimidine nucleoside triphosphate  (cytosol)
   Genes: g.24585.CDS.2024 or g.24585.CDS.2429

26. Formamidopyrimidine Nucleoside Triphosphate 7, 8-8, 9-Dihydrolase (r0775), EC 3.5.4.16
   Formamidopyrimidine nucleoside triphosphate + Water → 2,5-Diaminopyrimidine nucleoside triphosphate + Formate + proton  (cytosol)
   Genes: g.24585.CDS.2024 or g.24585.CDS.2429

27. GTP 7, 8-8, 9-Dihydrolase (r0777), EC 3.5.4.16
   2,5-Diaminopyrimidine nucleoside triphosphate → 2,5-Diamino-6-(5-triphosphoryl-3,4-trihydroxy-2-oxopentyl)- amino-4-oxopyrimidine  (cytosol)
   Genes: g.24585.CDS.2024 or g.24585.CDS.2429

28. 2-Amino-4-Hydroxy-6- (Erythro-1, 2, 3-Trihydroxypropyl) Dihydropteridine Triphosphate 7, 8-8, 9-Dihydrolase (r0708), EC 3.5.4.16
   7,8-dihydroneopterin 3-triphosphate(4-) + Water → 2,5-Diamino-6-(5-triphosphoryl-3,4-trihydroxy-2-oxopentyl)- amino-4-oxopyrimidine  (cytosol)
   Genes: g.24585.CDS.2024 or g.24585.CDS.2429